One subsystem of KBase model GCF_001020955.1, a genome-scale metabolic model of Thioalkalivibrio versutus: 5 reactions and 4 genes.
The model file names no subsystems; reactions are grouped by the subsystem or pathway that their identifiers have in BiGG, VMH, KEGG or MetaCyc, so a group may be only a fragment of its pathway.

1. Cob(1)alamin transport via ABC system, EC 3.6.3.33
   H2O [cytosol] + ATP [cytosol] + Cbl [extracellular space] → ADP [cytosol] + Phosphate [cytosol] + H+ [cytosol] + Cbl [cytosol]
   Genes: TVD_RS04670 and TVD_RS07105

2. Glycine betaine transport via ABC system, EC 3.A.1.12.-
   H2O [cytosol] + ATP [cytosol] + BET [extracellular space] → ADP [cytosol] + Phosphate [cytosol] + H+ [cytosol] + BET [cytosol]
   Genes: TVD_RS10560 or TVD_RS10550

3. nonpolar-amino-acid-transporting ATPase, EC 3.6.3.22
   H2O [cytosol] + ATP [cytosol] + L-Proline [extracellular space] → ADP [cytosol] + Phosphate [cytosol] + H+ [cytosol] + L-Proline [cytosol]
   Genes: TVD_RS10560 or TVD_RS10550

4. D-glucose transport via PEP:Pyr PTS
   D-Glucose [extracellular space] + Phosphoenolpyruvate [cytosol] → Pyruvate [cytosol] + D-glucose-6-phosphate [cytosol]

5. manganese transport in via proton symport, EC 2.A.55.-.-
   Mn2+ [extracellular space] + H+ [extracellular space] → Mn2+ [cytosol] + H+ [cytosol]

Subsystem: Transport, Inner Membrane